One subsystem of EMBL GEMs Desulfovibrio cf magneticus IFRC170, a genome-scale metabolic model of Desulfovibrio cf magneticus IFRC170: 8 reactions and 10 genes.
The model file names no subsystems; reactions are grouped by the subsystem or pathway that their identifiers have in BiGG, VMH, KEGG or MetaCyc, so a group may be only a fragment of its pathway.

1. Fumarase, EC 4.2.1.2
   Fumarate + H2O <=> L-Malate  (cytosol)
   Genes: WP_024824954.1 or (WP_024825608.1 and WP_024825609.1)

2. Malate dehydrogenase, EC 1.1.1.37
   L-Malate + NAD+ <=> H+ + NADH + Oxaloacetate  (cytosol)
   Genes: WP_024827005.1

3. Citrate synthase, EC 2.3.3.3
   Acetyl-CoA + H2O + Oxaloacetate => Citrate + CoA + H+  (cytosol)
   Genes: WP_024825277.1 or WP_024826911.1

4. Aconitase, EC 4.2.1.3
   Citrate <=> Isocitrate  (cytosol)
   Genes: WP_024824584.1

5. Aconitase (half-reaction B, Isocitrate hydro-lyase), EC 4.2.1.3
   Cis-Aconitate + H2O <=> Isocitrate  (cytosol)
   Genes: WP_024824584.1

6. Isocitrate dehydrogenase (NADP), EC 1.1.1.42
   Isocitrate + NADP+ <=> 2-Oxoglutarate + CO2 + NADPH  (cytosol)
   Genes: WP_024826030.1

7. Ferredoxin oxidoreductase
   2-Oxoglutarate + CoA + Ferredoxin (oxidized form 4:2) => CO2 + H+ + Succinyl-CoA + Ferredoxin (reduced form 4:2)  (cytosol)
   Genes: WP_024824900.1 and WP_024824901.1

8. Aconitase (half-reaction A, Citrate hydro-lyase), EC 4.2.1.3
   Citrate <=> Cis-Aconitate + H2O  (cytosol)
   Genes: WP_024824584.1

Genes: WP_024824584.1, WP_024825277.1, WP_024826911.1, WP_024824954.1, WP_024825608.1, WP_024825609.1, WP_024826030.1, WP_024827005.1, WP_024824900.1, WP_024824901.1

Subsystem: Citric Acid Cycle